Path2Models BMID000000140715: Polyketide sugar unit biosynthesis
Organism: Mobiluncus curtisii (strain ATCC 43063 / DSM 2711 / V125)
4 reactions and 8 genes.
The model assigns no subsystems; reactions are grouped by the KEGG pathway of their KEGG reaction, so a group may be only a fragment of its pathway. Arrows are two-way because the pipeline did not curate directions.

1. dTDP-6-deoxy-L-talose:NADP+ 4-oxidoreductase (MNXR19172_i), EC 1.1.1.133, 1.1.1.134
   H(+) + dTDP-4-dehydro-6-deoxy-L-mannose(2-) + NADPH <=> NADP(+) + dTDP-6-deoxy-beta-L-mannose  (intracellular)
   Genes: rfbD or MetaCyc_GH17_1111_MONOMER

2. dTDP-4-dehydro-6-deoxy-D-glucose 3,5-epimerase (MNXR20325_i), EC 5.1.3.13
   dTDP-4-dehydro-6-deoxy-L-mannose(2-) <=> dTDP-4-dehydro-6-deoxy-alpha-D-glucose  (intracellular)
   Genes: rfbC or MetaCyc_GH17_1096_MONOMER

3. dTDPglucose 4,6-hydro-lyase (MNXR5009_i), EC 4.2.1.46
   H2O + dTDP-4-dehydro-6-deoxy-alpha-D-glucose <=> dTDP-alpha-D-glucose  (intracellular)
   Genes: rfbB or MetaCyc_GH17_1103_MONOMER

4. dTTP:alpha-D-glucose-1-phosphate thymidylyltransferase (MNXR31449_i), EC 2.7.7.24, 2.7.7.33
   H(+) + diphosphate(3-) + dTDP-alpha-D-glucose <=> H(+) + dTTP(3-) + alpha-D-glucose 1-phosphate(2-)  (intracellular)
   Genes: rfbA or MetaCyc_GH17_1112_MONOMER

Genes: rfbD, MetaCyc_GH17_1111_MONOMER, rfbC, MetaCyc_GH17_1096_MONOMER, rfbB, MetaCyc_GH17_1103_MONOMER, rfbA, MetaCyc_GH17_1112_MONOMER